One subsystem of Roseburia intestinalis L1-82 (cgj-tang/MAMBO_MCMC_run), a genome-scale metabolic model of Roseburia intestinalis: 10 reactions and 7 genes.
The model file names no subsystems; reactions are grouped by the subsystem or pathway that their identifiers have in BiGG, VMH, KEGG or MetaCyc, so a group may be only a fragment of its pathway.

reaction | equation | compartment | EC | gene rule | PMID
dihydrofolate reductase | 7,8-Dihydrofolate + NADP+ ⇌ Folate + NADPH | cytosol | 1.5.1.3 | 0000000.0.peg.300 [g236] | -
Formiminotetrahydrofolate cyclodeaminase (EC 4.3.1.4) | 5-Formiminotetrahydrofolate + 2 H+ ⇌ 5,10-Methenyltetrahydrofolate + Ammonium | cytosol | 3.2.1.18 | 0000000.0.peg.356 [g281] | -
methenyltetrahydrofolate cyclohydrolase | H2O + 5,10-Methenyltetrahydrofolate ⇌ 10-Formyltetrahydrofolate + H+ | cytosol | 3.5.4.9 | 0000000.0.peg.2839 [g286] or 0000000.0.peg.357 [g454] | -
folylpolyglutamate synthetase (10fthf) | 10-Formyltetrahydrofolate + ATP + 4 L-glutamate(1-) → 10-formyltetrahydrofolate-[Glu](5) + ADP + 3 H2O + H+ + phosphate | cytosol | 6.3.2.17 | 0000000.0.peg.2709 [g237] | -
methylenetetrahydrofolate dehydrogenase (NADP) | 5,10-Methylenetetrahydrofolate + NADP+ ⇌ 5,10-Methenyltetrahydrofolate + NADPH | cytosol | 1.5.1.5 | 0000000.0.peg.357 [g454] | -
TetrahydrofolateL-glutamate gamma-ligase (ADP-forming) | ATP + L-glutamate(1-) + 5,6,7,8-Tetrahydrofolate → ADP + H+ + phosphate + Tetrahydrofolyl-[Glu](2) | cytosol | 6.3.2.17 | 0000000.0.peg.2709 [g237] | -
5-formethyltetrahydrofolate cyclo-ligase | 5-formyltetrahydrofolate(2-) + ATP → ADP + 5,10-Methenyltetrahydrofolate + phosphate | cytosol | 6.3.3.2 | 0000000.0.peg.712 [g285] | -
Formate-tetrahydrofolate ligase | ATP + Formate + 5,6,7,8-Tetrahydrofolate → 10-Formyltetrahydrofolate + ADP + phosphate | cytosol | 6.3.2.17 | 0000000.0.peg.2839 [g286] | -
methylenetetrahydrofolate reductase NADPH2 | 5-Methyltetrahydrofolate + NADP+ ⇌ 2 H+ + 5,10-Methylenetetrahydrofolate + NADPH | cytosol | 1.5.1.20 | 0000000.0.peg.3965 [g443] | -
5-methyltetrahydrofolate:NAD+ oxidoreductase One carbon pool by folate / Methane metabolism EC:1.5.1.20 | 5-Methyltetrahydrofolate + NAD+ ⇌ 2 H+ + 5,10-Methylenetetrahydrofolate + NADH | cytosol | 1.5.1.20 | 0000000.0.peg.3965 [g443] | -

Subsystem: Folate Metabolism